OtherAsp_10_50_loc (panAsp-GEM): Arachidonic acid metabolism
Organism: Aspergillus
24 reactions and 11 genes.

1. phosphatidylcholine 2-acylhydrolase (R01317_EXP_1), EC 3.1.1.4
   H2O + Phosphatidylcholine <-> Arachidonate + 1-Acyl-sn-glycero-3-phosphocholine  (cytoplasm)
   Genes: cluster_6767
   Note: Included by getKEGGModelForOrganism (using HMMs)

2. Arachidonic acid:oxygen 1-oxidoreductase (R07041_EXP_1), EC 1.14.14.80
   Oxygen + Arachidonate + [Reduced NADPH---hemoprotein reductase] <-> H2O + [Oxidized NADPH---hemoprotein reductase] + 20-HETE  (cytoplasm)
   Genes: cluster_3455
   Note: Included by getKEGGModelForOrganism (using HMMs)

3. rxn04852 (R07046_EXP_1), EC 1.14.14.1, 1.14.14.80, 1.14.14.-
   Oxygen + Arachidonate + [Reduced NADPH---hemoprotein reductase] <-> H2O + [Oxidized NADPH---hemoprotein reductase] + 19(S)-HETE  (cytoplasm)
   Genes: cluster_3455
   Note: Included by getKEGGModelForOrganism (using HMMs)

4. Arachidonic acid:oxygen 1-oxidoreductase (R07041_EXP_2), EC 1.14.14.80
   Oxygen + Arachidonate + [Reduced NADPH---hemoprotein reductase] <-> H2O + [Oxidized NADPH---hemoprotein reductase] + 20-HETE  (cytoplasm)
   Genes: cluster_1957
   Note: Included by getKEGGModelForOrganism (using HMMs)

5. rxn04852 (R07046_EXP_2), EC 1.14.14.1, 1.14.14.80, 1.14.14.-
   Oxygen + Arachidonate + [Reduced NADPH---hemoprotein reductase] <-> H2O + [Oxidized NADPH---hemoprotein reductase] + 19(S)-HETE  (cytoplasm)
   Genes: cluster_1957
   Note: Included by getKEGGModelForOrganism (using HMMs)

6. rxn04854 (R07048), EC 1.14.14.1, 1.14.14.-
   NADPH + Oxygen + H+ + Arachidonate <-> H2O + NADP+ + 14,15-EET  (cytoplasm)
   Genes: cluster_3455
   Note: Included by getKEGGModelForOrganism (using HMMs)

7. rxn04856 (R07050), EC 1.14.14.1, 1.14.14.-
   NADPH + Oxygen + H+ + Arachidonate <-> H2O + NADP+ + 11,12-EET  (cytoplasm)
   Genes: cluster_3455
   Note: Included by getKEGGModelForOrganism (using HMMs)

8. rxn04857 (R07051), EC 1.14.14.1, 1.14.14.-
   NADPH + Oxygen + H+ + Arachidonate <-> H2O + NADP+ + 8,9-EET  (cytoplasm)
   Genes: cluster_3455
   Note: Included by getKEGGModelForOrganism (using HMMs)

9. rxn04858 (R07052), EC 1.14.14.1, 1.14.14.-
   NADPH + Oxygen + H+ + Arachidonate <-> H2O + NADP+ + 5,6-EET  (cytoplasm)
   Genes: cluster_3455
   Note: Included by getKEGGModelForOrganism (using HMMs)

10. phosphatidylcholine 2-acylhydrolase (R01317_EXP_2), EC 3.1.1.4
   H2O + Phosphatidylcholine <-> Arachidonate + 1-Acyl-sn-glycero-3-phosphocholine  (cytoplasm)
   Genes: cluster_1751
   Note: Included by getKEGGModelForOrganism (using HMMs)

11. phosphatidylcholine 2-acylhydrolase (R01317_EXP_3), EC 3.1.1.4
   H2O + Phosphatidylcholine <-> Arachidonate + 1-Acyl-sn-glycero-3-phosphocholine  (cytoplasm)
   Genes: cluster_3826
   Note: Included by getKEGGModelForOrganism (using HMMs)

12. phosphatidylcholine 2-acylhydrolase (R01317_EXP_4), EC 3.1.1.4
   H2O + Phosphatidylcholine <-> Arachidonate + 1-Acyl-sn-glycero-3-phosphocholine  (cytoplasm)
   Genes: cluster_5725
   Note: Included by getKEGGModelForOrganism (using HMMs)

13. phosphatidylcholine 2-acylhydrolase (R01317_EXP_5), EC 3.1.1.4
   H2O + Phosphatidylcholine <-> Arachidonate + 1-Acyl-sn-glycero-3-phosphocholine  (cytoplasm)
   Genes: cluster_6998
   Note: Included by getKEGGModelForOrganism (using HMMs)

14. phosphatidylcholine 2-acylhydrolase (R01317_EXP_6), EC 3.1.1.4
   H2O + Phosphatidylcholine <-> Arachidonate + 1-Acyl-sn-glycero-3-phosphocholine  (cytoplasm)
   Genes: cluster_1503
   Note: Included by getKEGGModelForOrganism (using HMMs)

15. phosphatidylcholine 2-acylhydrolase (R01317_EXP_7), EC 3.1.1.4
   H2O + Phosphatidylcholine <-> Arachidonate + 1-Acyl-sn-glycero-3-phosphocholine  (cytoplasm)
   Genes: cluster_416
   Note: Included by getKEGGModelForOrganism (using HMMs)

16. rxn04848 (R07042), EC 1.14.14.1
   15(S)-HPETE <-> 15H-11,12-EETA  (cytoplasm)
   Genes: cluster_3455
   Note: Included by getKEGGModelForOrganism (using HMMs)

17. rxn04850 (R07044), EC 1.14.14.1
   H2O + 15H-11,12-EETA <-> 11,12,15-THETA  (cytoplasm)
   Genes: cluster_3455
   Note: Included by getKEGGModelForOrganism (using HMMs)

18. rxn04849 (R07043), EC 1.14.14.1
   15(S)-HPETE <-> 11H-14,15-EETA  (cytoplasm)
   Genes: cluster_3455
   Note: Included by getKEGGModelForOrganism (using HMMs)

19. rxn04851 (R07045), EC 1.14.14.1
   H2O + 11H-14,15-EETA <-> 11,14,15-THETA  (cytoplasm)
   Genes: cluster_3455
   Note: Included by getKEGGModelForOrganism (using HMMs)

20. leukotriene-C4 hydrolase (R09875), EC 3.4.19.14
   H2O + Leukotriene C4 <-> L-Glutamate + Leukotriene D4  (cytoplasm)
   Genes: cluster_2019
   Note: Included by getKEGGModelForOrganism (using HMMs)

21. 14,15-EET hydrolase (R07108_Peroxisome), EC 3.3.2.10
   H2O + 14,15-EET <-> 14,15-DHET  (peroxisome)
   Genes: cluster_11901
   Note: Included by getKEGGModelForOrganism (using HMMs)

22. 11,12-EET hydrolase (R07109_Peroxisome), EC 3.3.2.10
   H2O + 11,12-EET <-> 11,12-DHET  (peroxisome)
   Genes: cluster_11901
   Note: Included by getKEGGModelForOrganism (using HMMs)

23. 8,9-EET hydrolase (R07110_Peroxisome), EC 3.3.2.10
   H2O + 8,9-EET <-> 8,9-DHET  (peroxisome)
   Genes: cluster_11901
   Note: Included by getKEGGModelForOrganism (using HMMs)

24. 5,6-EET hydrolase (R07111_Peroxisome), EC 3.3.2.10
   H2O + 5,6-EET <-> 5,6-DHET  (peroxisome)
   Genes: cluster_11901
   Note: Included by getKEGGModelForOrganism (using HMMs)